bin_067 (David-Lee86/min-com-choc): UTP and CTP de novo biosynthesis
Organism: an organism or community that the file does not name
3 reactions and 6 genes.

reaction | equation | compartment | EC | gene rule | PMID
RXN-12002: cytidylate kinase | ATP + UMP -> ADP + UDP | cytosol | - | (bin_067_contig4_246680_247234_+) or (bin_067_contig4_329852_330559_+) or (bin_067_contig45_45391_45819_+) or (bin_067_contig45_45209_45367_+) | -
UDPKIN-RXN: ATP:nucleoside-diphosphate phosphatransferase | ATP + UDP -> ADP + UTP | cytosol | - | bin_067_contig4_668567_668995_- | -
CTPSYN-RXN: UTP:ammonia ligase(ADP-forming) | ATP + UTP + L-glutamine + H2O -> 2 H+ + ADP + phosphate + CTP + L-glutamate | cytosol | - | bin_067_contig28_38027_39622_+ | -